Terrisporobacter.1_gf (freiburgermsu/MSCommunity): Porphyrin and chlorophyll metabolism
Organism: an organism or community that the file does not name
33 reactions and 24 genes.
The model file names no subsystems; reactions are grouped by the subsystem or pathway that their identifiers have in BiGG, VMH, KEGG or MetaCyc, so a group may be only a fragment of its pathway.

- ATP + H+ + Cob(I)yrinate diamide => Triphosphate + Adenosyl cobyrinate diamide in the cytosol. ATP:cob(I)yrinic acid-a,c-diamide Cobeta-adenosyltransferase (EC 2.5.1.17), encoded by a039c1ac15b3f4bc5cf1db8a5f1cc0fd_295.
- ATP + Cbl <=> Calomide + Triphosphate in the cytosol. ATP:cob(I)alamin Co-beta-adenosyltransferase (EC 2.5.1.17), encoded by a039c1ac15b3f4bc5cf1db8a5f1cc0fd_295.
- alpha-Ribazole + Adenosylcobinamide-GDP <=> H+ + GMP + Calomide in the cytosol. Adenosylcobalamin 5'-phosphate synthase (EC 2.7.8.26), encoded by a039c1ac15b3f4bc5cf1db8a5f1cc0fd_649.
- 4 H2O + 4 ATP + 4 L-Glutamine + Adenosyl cobyrinate diamide => 4 ADP + 4 Phosphate + 4 L-Glutamate + 4 H+ + Adenosylcobyric acid in the cytosol. adenosylcobyric acid synthase (glutamine-hydrolysing) (EC 6.3.5.10), encoded by a039c1ac15b3f4bc5cf1db8a5f1cc0fd_2134 or a039c1ac15b3f4bc5cf1db8a5f1cc0fd_2035 or a039c1ac15b3f4bc5cf1db8a5f1cc0fd_5807.
- ATP + (R)-1-Aminopropan-2-yl phosphate + Adenosylcobyric acid => ADP + Phosphate + H+ + Adenosyl cobinamide phosphate in the cytosol. adenosylcobyric acid:(R)-1-aminopropan-2-yl phosphate ligase (EC 6.3.1.10), encoded by a039c1ac15b3f4bc5cf1db8a5f1cc0fd_2233.
- GTP + Adenosyl cobinamide phosphate => PPi + H+ + Adenosylcobinamide-GDP in the cytosol. Adenosyl cobinamide phosphate guanyltransferase (EC 2.7.7.62), no gene assigned.
- ATP + 1-Aminopropan-2-ol + Adenosylcobyric acid => ADP + Phosphate + H+ + Adenosyl cobinamide in the cytosol. adenosylcobyric acid:(R)-1-aminopropan-2-ol ligase (ADP-forming) (EC 6.3.1.10), encoded by a039c1ac15b3f4bc5cf1db8a5f1cc0fd_2233.
- ATP + Adenosyl cobinamide => ADP + H+ + Adenosyl cobinamide phosphate in the cytosol. Adenosyl cobinamide kinase (EC 2.7.1.156), no gene assigned.
- 2 5-Aminolevulinate => 2 H2O + H+ + Porphobilinogen in the cytosol. 5-aminolevulinate hydro-lyase (adding 5-aminolevulinate and cyclizing; porphobilinogen-forming) (EC 4.2.1.24), encoded by a039c1ac15b3f4bc5cf1db8a5f1cc0fd_1595.
- H2O + 4 Porphobilinogen => 4 NH3 + Hydroxymethylbilane in the cytosol. porphobilinogen:(4-[2-carboxyethyl]-3-[carboxymethyl]pyrrol-2-yl)methyltransferase (hydrolysing) (EC 2.5.1.61, 4.3.1.8), encoded by a039c1ac15b3f4bc5cf1db8a5f1cc0fd_473.
- Hydroxymethylbilane => UroporphyrinogenIII + H2O in the cytosol. Hydroxymethylbilane hydro-lyase(cyclizing) (EC 4.2.1.75), no gene assigned.
- 2 S-Adenosyl-L-methionine + UroporphyrinogenIII => 2 S-Adenosyl-homocysteine + H+ + Precorrin 2 in the cytosol. S-Adenosyl-L-methionine:uroporphyrin-III C-methyltransferase (EC 2.1.1.107), no gene assigned.
- S-Adenosyl-L-methionine + Cobalt-precorrin 4 <=> S-Adenosyl-homocysteine + H+ + Cobalt-precorrin 5 in the cytosol. cobalt-precorrin-4 methyltransferase (EC 2.1.1.133), encoded by a039c1ac15b3f4bc5cf1db8a5f1cc0fd_149.
- S-Adenosyl-L-methionine + Cobalt-precorrin 5B <=> S-Adenosyl-homocysteine + H+ + Cobalt-precorrin 6 in the cytosol. S-adenosyl-L-methionine:cobalt-precorrin-5B (C1)-methyltransferase (EC 2.1.1.195), encoded by a039c1ac15b3f4bc5cf1db8a5f1cc0fd_2525.
- S-Adenosyl-L-methionine + Cobalt-precorrin 3 <=> S-Adenosyl-homocysteine + Cobalt-precorrin 4 in the cytosol. precorrin-3B C17-methyltransferase (EC 2.1.1.131), encoded by a039c1ac15b3f4bc5cf1db8a5f1cc0fd_597.
- S-Adenosyl-L-methionine + Cobalt-precorrin 6B <=> S-Adenosyl-homocysteine + H+ + Cobalt-precorrin 7 in the cytosol. rxn07588 (EC 2.1.1.-, 2.1.1.132), encoded by a039c1ac15b3f4bc5cf1db8a5f1cc0fd_2980.
- S-Adenosyl-L-methionine + Cobalt-precorrin 2 <=> S-Adenosyl-homocysteine + H+ + Cobalt-factor III in the cytosol. S-adenosyl-L-methionine:cobalt-factor-II C20-methyltransferase (EC 2.1.1.151), encoded by a039c1ac15b3f4bc5cf1db8a5f1cc0fd_3016.
- S-Adenosyl-L-methionine + Cobalt-precorrin 7 => CO2 + S-Adenosyl-homocysteine + Cobalt-precorrin 8 in the cytosol. S-adenosyl-L-methionine:precorrin-7 C15-methyltransferase (C-12-decarboxylating) (EC 2.1.1.196), encoded by a039c1ac15b3f4bc5cf1db8a5f1cc0fd_2942.
- 2 H+ + Cobalt-precorrin 8 <=> Cobyrinate in the cytosol. precorrin-8X methylmutase (EC 5.4.1.2, 5.4.99.60), encoded by a039c1ac15b3f4bc5cf1db8a5f1cc0fd_2568.
- 2 H2O + 2 ATP + 2 L-Glutamine + Cobyrinate => 2 ADP + 2 Phosphate + 2 L-Glutamate + 2 H+ + Cob(II)yrinate diamide in the cytosol. cobyrinate:L-glutamine amido-ligase (ADP-forming) (EC 6.3.5.11), encoded by a039c1ac15b3f4bc5cf1db8a5f1cc0fd_5045 or a039c1ac15b3f4bc5cf1db8a5f1cc0fd_2095.
- NADPH + H+ + Cobalt-precorrin 6 <=> NADP + Cobalt-precorrin 6B in the cytosol. precorrin-6A reductase (EC 1.3.1.54), encoded by a039c1ac15b3f4bc5cf1db8a5f1cc0fd_522.
- H2O + Cobalt-precorrin 5 <=> Acetaldehyde + Cobalt-precorrin 5B in the cytosol. cobalt-precorrin 5A acylhydrolase (EC 3.7.1.12), encoded by a039c1ac15b3f4bc5cf1db8a5f1cc0fd_2825.
- Precorrin 2 + NAD => Sirohydrochlorin + NADH + 2 H+ in the cytosol. S-Adenosyl-L-methionine:uroporphyrin-III C-methyltransferase (EC 1.3.1.76), no gene assigned.
- Sirohydrochlorin + Fe2+ => 2 H+ + Siroheme in the cytosol. S-Adenosyl-L-methionine:uroporphyrin-III C-methyltransferase (EC 4.99.1.4), no gene assigned.
- 4 H+ + UroporphyrinogenIII => 4 CO2 + CoproporphyrinogenIII in the cytosol. Uroporphyrinogen-III carboxy-lyase (EC 4.1.1.37), no gene assigned.
- CoproporphyrinogenIII + O2 + 2 H+ => 2 H2O + 2 CO2 + ProtoporphyrinogenIX in the cytosol. Coproporphyrinogen:oxygen oxidoreductase(decarboxylating) (EC 1.3.3.3), no gene assigned.
- 5-Aminolevulinate <=> L-Glutamate1-semialdehyde in the cytosol. (S)-4-Amino-5-oxopentanoate 4,5-aminomutase (EC 5.4.3.8), encoded by a039c1ac15b3f4bc5cf1db8a5f1cc0fd_5112.
- ATP + H+ + Cobinamide => Triphosphate + Adenosyl cobinamide in the cytosol. ATP:cobinamide Cobeta-adenosyltransferase (EC 2.5.1.17), encoded by a039c1ac15b3f4bc5cf1db8a5f1cc0fd_295.
- ATP + L-Threonine => ADP + H+ + L-Threonine phosphate in the cytosol. ATP:L-threonine O-phosphotransferase (EC 2.7.1.-, 2.7.1.177), encoded by a039c1ac15b3f4bc5cf1db8a5f1cc0fd_2524.
- H+ + L-Threonine phosphate => CO2 + (R)-1-Aminopropan-2-yl phosphate in the cytosol. L-threonine-O-3-phosphate carboxy-lyase (EC 4.1.1.81), encoded by a039c1ac15b3f4bc5cf1db8a5f1cc0fd_1354.
- Nicotinate ribonucleotide + Dimethylbenzimidazole <=> H+ + Niacin + alpha-Ribazole 5'-phosphate in the cytosol. Nicotinate-nucleotide:dimethylbenzimidazole phospho-D-ribosyltransferase (EC 2.4.2.21), encoded by a039c1ac15b3f4bc5cf1db8a5f1cc0fd_2265.
- H2O + alpha-Ribazole 5'-phosphate => Phosphate + alpha-Ribazole in the cytosol. alpha-ribazole 5-phosphate phosphatase (EC 3.1.3.73), encoded by a039c1ac15b3f4bc5cf1db8a5f1cc0fd_4491.
- Protoporphyrin + Fe2+ => Heme + 2 H+ in the cytosol. protoheme ferro-lyase (protoporphyrin-forming) (EC 4.99.1.1), no gene assigned.

Genes: a039c1ac15b3f4bc5cf1db8a5f1cc0fd_149, a039c1ac15b3f4bc5cf1db8a5f1cc0fd_2233, a039c1ac15b3f4bc5cf1db8a5f1cc0fd_473, a039c1ac15b3f4bc5cf1db8a5f1cc0fd_295, a039c1ac15b3f4bc5cf1db8a5f1cc0fd_1595, a039c1ac15b3f4bc5cf1db8a5f1cc0fd_1354, a039c1ac15b3f4bc5cf1db8a5f1cc0fd_5112, a039c1ac15b3f4bc5cf1db8a5f1cc0fd_2134, a039c1ac15b3f4bc5cf1db8a5f1cc0fd_2035, a039c1ac15b3f4bc5cf1db8a5f1cc0fd_5807, a039c1ac15b3f4bc5cf1db8a5f1cc0fd_2568, a039c1ac15b3f4bc5cf1db8a5f1cc0fd_2825, a039c1ac15b3f4bc5cf1db8a5f1cc0fd_2525, a039c1ac15b3f4bc5cf1db8a5f1cc0fd_4491, a039c1ac15b3f4bc5cf1db8a5f1cc0fd_649, a039c1ac15b3f4bc5cf1db8a5f1cc0fd_5045, a039c1ac15b3f4bc5cf1db8a5f1cc0fd_2095, a039c1ac15b3f4bc5cf1db8a5f1cc0fd_2524, a039c1ac15b3f4bc5cf1db8a5f1cc0fd_2265, a039c1ac15b3f4bc5cf1db8a5f1cc0fd_597, a039c1ac15b3f4bc5cf1db8a5f1cc0fd_2942, a039c1ac15b3f4bc5cf1db8a5f1cc0fd_2980, a039c1ac15b3f4bc5cf1db8a5f1cc0fd_522, a039c1ac15b3f4bc5cf1db8a5f1cc0fd_3016